Carnobacterium_maltaromaticum_A39_bc83_testmultiplegenomes (TheMEMOLab/SalmonMicrobialGenomeAtlas_SMGA): genome-scale metabolic model of Carnobacterium maltaromaticum
File Carnobacterium_maltaromaticum_A39_bc83_testmultiplegenomes.mat in the GitHub repository TheMEMOLab/SalmonMicrobialGenomeAtlas_SMGA.
Created by DEMETER, Molecular Systems Physiology group

The model has 1024 reactions, 968 metabolites and 1094 genes. Metabolites by compartment: cytosol 875, extracellular space 93.

Subsystems (reactions, genes):
- Glycerophospholipid metabolism: 104, 29
- Exchange/demand reaction: 101, 139
- Transport, extracellular: 99, 245
- Fatty acid synthesis: 72, 10
- Nucleotide interconversion: 67, 49
- Cell wall biosynthesis: 65, 58
- Glycolysis/gluconeogenesis: 32, 65
- Lipopolysaccharide biosynthesis: 29, 1
- Methionine and cysteine metabolism: 23, 33
- Pyruvate metabolism: 22, 50
- Pyrimidine synthesis: 21, 12
- Peptide metabolism: 18, 3
- Ubiquinone and other terpenoid-quinone biosynthesis: 18, 11
- Pentose phosphate pathway: 18, 21
- Valine, leucine, and isoleucine metabolism: 17, 19
- Purine catabolism: 15, 19
- Glycine, serine, alanine, and threonine metabolism: 14, 27
- Pyrimidine catabolism: 14, 14
- NAD metabolism: 14, 20
- Fatty acid oxidation: 13, 9
- Purine synthesis: 13, 17
- Phenylalanine metabolism: 13, 18
- Folate metabolism: 13, 16
- Aminosugar metabolism: 12, 23
- Arginine and proline metabolism: 11, 20
- Alanine and aspartate metabolism: 10, 18
- Tryptophan metabolism: 9, 14
- Lysine metabolism: 9, 12
- Starch and sucrose metabolism: 9, 18
- Terpenoid backbone biosynthesis: 9, 16
- Inositol phosphate metabolism: 8, 13
- Citric acid cycle: 8, 10
- CoA synthesis: 8, 6
- Vitamin B6 metabolism: 7, 10
- Vitamin B12 metabolism: 7, 2
- Glutamate metabolism: 6, 12
- Reactions with no subsystem: 6, 16
- Pentose and glucuronate interconversions: 5, 9
- Butanoate metabolism: 5, 6
- Urea cycle: 5, 25
- Glutathione metabolism: 5, 9
- Tyrosine metabolism: 5, 11
- Squalene and cholesterol synthesis: 5, 9
- Fructose and mannose metabolism: 5, 9
- Vitamin B2 metabolism: 5, 10
- Propanoate metabolism: 4, 5
- Nucleotide salvage pathway: 4, 7
- Cholesterol metabolism: 4, 4
- Biotin metabolism: 3, 4
- Methane metabolism: 3, 2
- Heme synthesis: 3, 5
- Galactose metabolism: 3, 8
- Glyoxylate and dicarboxylate metabolism: 3, 2
- Unassigned: 3, 2
- Benzoate degradation: 2, 4
- Tetrahydrobiopterin metabolism: 2, 1
- Nucleotide sugar metabolism: 2, 3
- Histone phosphorylation: 2, 19
- ROS detoxification: 2, 3
- Ascorbate and aldarate metabolism: 1, 1
- Miscellaneous: 1, 2
- Histidine metabolism: 1, 2
- Oxidative phosphorylation: 1, 3
- Lipoate metabolism: 1, 4
- Selenoamino acid metabolism: 1, 1
- Plant polysaccharide degradation: 1, 2
- Thiamine metabolism: 1, 2
- Others: 1, 1
- Sulfur metabolism: 1, 3